Cardiolipin Biosynthesis CL(11:0/a-17:0/23:0/23:0) (SMP0186475)

Organism: Homo sapiens
Category: Metabolite Pathway / Metabolic

Description:
Cardiolipin (CL) is an important component of the inner mitochondrial membrane where it constitutes about 20% of the total lipid composition. It is essential for the optimal function of numerous enzymes that are involved in mitochondrial energy metabolism (Wikipedia). Cardiolipin biosynthesis occurs mainly in the mitochondria, but there also exists an alternative synthesis route for CDP-diacylglycerol that takes place in the endoplasmic reticulum. This second route may supplement this pathway. All membrane-localized enzymes are coloured dark green in the image. First, dihydroxyacetone phosphate (or glycerone phosphate) from glycolysis is used by the cytosolic enzyme glycerol-3-phosphate dehydrogenase [NAD(+)] to synthesize sn-glycerol 3-phosphate. Second, the mitochondrial outer membrane enzyme glycerol-3-phosphate acyltransferase esterifies an acyl-group to the sn-1 position of sn-glycerol 3-phosphate to form 1-acyl-sn-glycerol 3-phosphate (lysophosphatidic acid or LPA). Third, the enzyme 1-acyl-sn-glycerol-3-phosphate acyltransferase converts LPA into phosphatidic acid (PA or 1,2-diacyl-sn-glycerol 3-phosphate) by esterifying an acyl-group to the sn-2 position of the glycerol backbone. PA is then transferred to the inner mitochondrial membrane to continue cardiolipin synthesis. Fourth, magnesium-dependent phosphatidate cytidylyltransferase catalyzes the conversion of PA into CDP-diacylglycerol. Fifth, CDP-diacylglycerol--glycerol-3-phosphate 3-phosphatidyltransferase synthesizes phosphatidylglycerophosphate (PGP). Sixth, phosphatidylglycerophosphatase and protein-tyrosine phosphatase dephosphorylates PGP to form phosphatidylglycerol (PG). Last, cardiolipin synthase catalyzes the synthesis of cardiolipin by transferring a phosphatidyl group from a second CDP-diacylglycerol to PG. It requires a divalent metal cation cofactor.

References:
PMID 16678169, PMID 21173190, PMID 22409430, PMID 18238778, PMID 16460752, PMID 24549054, PMID 7772607, PMID 14702039, PMID 17974005